Cardiolipin Biosynthesis CL(13:0/14:0/a-21:0/24:0) (SMP0303716)

Organism: Mus musculus
Category: Metabolite Pathway / Metabolic

Description:
Cardiolipin (CL) is an important component of the inner mitochondrial membrane where it constitutes about 20% of the total lipid composition. It is essential for the optimal function of numerous enzymes that are involved in mitochondrial energy metabolism (Wikipedia). Cardiolipin biosynthesis occurs mainly in the mitochondria, but there also exists an alternative synthesis route for CDP-diacylglycerol that takes place in the endoplasmic reticulum. This second route may supplement this pathway. All membrane-localized enzymes are coloured dark green in the image. First, dihydroxyacetone phosphate (or glycerone phosphate) from glycolysis is used by the cytosolic enzyme glycerol-3-phosphate dehydrogenase [NAD(+)] to synthesize sn-glycerol 3-phosphate. Second, the mitochondrial outer membrane enzyme glycerol-3-phosphate acyltransferase esterifies an acyl-group to the sn-1 position of sn-glycerol 3-phosphate to form 1-acyl-sn-glycerol 3-phosphate (lysophosphatidic acid or LPA). Third, the enzyme 1-acyl-sn-glycerol-3-phosphate acyltransferase converts LPA into phosphatidic acid (PA or 1,2-diacyl-sn-glycerol 3-phosphate) by esterifying an acyl-group to the sn-2 position of the glycerol backbone. PA is then transferred to the inner mitochondrial membrane to continue cardiolipin synthesis. Fourth, magnesium-dependent phosphatidate cytidylyltransferase catalyzes the conversion of PA into CDP-diacylglycerol. Fifth, CDP-diacylglycerol--glycerol-3-phosphate 3-phosphatidyltransferase synthesizes phosphatidylglycerophosphate (PGP). Sixth, phosphatidylglycerophosphatase and protein-tyrosine phosphatase dephosphorylates PGP to form phosphatidylglycerol (PG). Last, cardiolipin synthase catalyzes the synthesis of cardiolipin by transferring a phosphatidyl group from a second CDP-diacylglycerol to PG. It requires a divalent metal cation cofactor.

References:
PMID 3027100, PMID 3755721, PMID 3015943, PMID 1721057, PMID 16682971, PMID 16141072